Clostridium_ramosum (ChildrenGutMicrobialGEMs), a genome-scale metabolic model of an organism that the file does not name: subsystems with one or two reactions

Taurine and hypotaurine metabolism
1. ATP:acetate phosphotransferase (rxn00225), EC 2.7.2.1
   H+ + ATP + Acetate ⇌ Acetylphosphate + ADP  (cytosol)

Benzoate degradation
1. 4-Carboxymuconolactone carboxy-lyase (rxn02483), EC 4.1.1.44
   H+ + 4-Carboxymuconolactone → 3-oxoadipate-enol-lactone + CO2  (cytosol)

Methane metabolism
1. ATP:D-fructose-6-phosphate 1-phosphotransferase (rxn00545), EC 2.7.1.11
   ATP + D-fructose-6-phosphate ⇌ ADP + D-fructose-1,6-bisphosphate  (cytosol)
2. D-Fructose-1,6-bisphosphate D-glyceraldehyde-3-phosphate-lyase (rxn00786), EC 4.1.2.13
   D-fructose-1,6-bisphosphate ⇌ Glyceraldehyde3-phosphate + Glycerone-phosphate  (cytosol)

Aminobenzoate degradation
1. 4-Nitrophenyl phosphate phosphohydrolase (rxn02166), EC 3.1.3.1
   H2O + 4-Nitrophenyl phosphate → H+ + Phosphate + PNP  (cytosol)

D-Alanine metabolism
1. L-Alanine racemase (rxn00283), EC 5.1.1.1
   L-Alanine ⇌ D-Alanine  (cytosol)
2. D-AlanineD-Alanine ligase (ADP-forming) (rxn00851), EC 6.3.2.4
   ATP + 2 D-Alanine → H+ + ADP + Phosphate + Ala-Ala  (cytosol)

Phenylalanine metabolism
1. acetaldehyde:NAD+ oxidoreductase (CoA-acetylating) (rxn00171), EC 1.2.1.10
   Acetaldehyde + CoA + NAD ⇌ H+ + Acetyl-CoA + NADH  (cytosol)
2. L-Phenylalanine:2-oxoglutarate aminotransferase (rxn00493), EC 2.6.1.1
   2-Oxoglutarate + L-Phenylalanine ⇌ L-Glutamate + Phenylpyruvate  (cytosol)

Glycerolipid metabolism
1. Glycerol:NAD+ oxidoreductase (rxn00763), EC 1.1.1.-
   NAD + Glycerol ⇌ H+ + NADH + D-Glyceraldehyde  (cytosol)
2. ATP:glycerol 3-phosphotransferase (rxn00615), EC 2.7.1.30
   ATP + Glycerol ⇌ ADP + Glycerol-3-phosphate  (cytosol)

Biosynthesis of siderophore group nonribosomal peptides
1. Isochorismate pyruvate-hydrolase (rxn02177), EC 3.3.2.1
   H2O + Isochorismate → Pyruvate + 2,3-Dihydroxy-2,3-dihydrobenzoate  (cytosol)

Phosphonate and phosphinate metabolism
1. (2-Aminoethyl)phosphonate:pyruvate aminotransferase (rxn02900), EC 2.6.1.37
   Pyruvate + Ciliatine ⇌ L-Alanine + Phosphonoacetaldehyde  (cytosol)
2. 2-Phosphonoacetaldehyde phosphonohydrolase (rxn00537), EC 3.11.1.1
   H2O + Phosphonoacetaldehyde → Acetaldehyde + Phosphate  (cytosol)

Glutathione metabolism
1. membrane alanyl aminopeptidase (rxn00650), EC 3.4.11.1
   H2O + Cys-Gly ⇌ Glycine + L-Cysteine  (cytosol)
2. glutathione hydralase (periplasmic) (rxn00350), EC 2.3.2.2
   L-Glutamate + Cys-Gly → H2O + GSH  (cytosol)
   Genes: unknown gene

Carbon fixation in photosynthetic organisms
1. D-Fructose 6-phosphate:D-glyceraldehyde-3-phosphate glycolaldehyde (rxn00785), EC 2.2.1.1
   Glyceraldehyde3-phosphate + D-fructose-6-phosphate ⇌ D-Xylulose5-phosphate + D-Erythrose4-phosphate  (cytosol)
2. Sedoheptulose 1,7-bisphosphate D-glyceraldehyde-3-phosphate-lyase (rxn01334), EC 4.1.2.-
   Sedoheptulose 1,7-bisphosphate ⇌ Glycerone-phosphate + D-Erythrose4-phosphate  (cytosol)

Carbon metabolism
1. citrate hydro-lyase (rxn00973), EC 4.2.1.3
   Citrate ⇌ Isocitrate  (cytosol)

Lysine degradation
1. L-Lysine carboxy-lyase (rxn00322), EC 4.1.1.18
   H+ + L-Lysine → CO2 + Cadaverine  (cytosol)
2. 6-Amino-2-oxohexanoate cyclation (rxn02916)
   2-Oxo-6-aminocaproate → H+ + H2O + delta1-Piperideine-2-carboxylate  (cytosol)
   Genes: unknown gene

Butirosin and neomycin biosynthesis
1. FMNH2:NADP+ oxidoreductase (rxn03975), EC 1.5.1.-
   H+ + NADPH + FMN → NADP + FMNH2  (cytosol)

Biotin metabolism
1. S-Adenosyl-L-methionine:8-amino-7-oxononanoate aminotransferase (rxn02312), EC 2.6.1.62
   S-Adenosyl-L-methionine + 8-Amino-7-oxononanoate ⇌ 7-8-Diaminononanoate + S-Adenosyl-4-methylthio-2-oxobutanoate  (cytosol)
2. 7,8-Diaminononanoate:carbon-dioxide cyclo-ligase (rxn02277), EC 6.3.3.3
   ATP + CO2 + 7-8-Diaminononanoate → 3 H+ + ADP + Phosphate + Dethiobiotin  (cytosol)

Tropane, piperidine and pyridine alkaloid biosynthesis
1. 2-Aminoadipate 6-semialdehyde (rxn01664), EC 1.4.1.18
   2-Aminoadipate 6-semialdehyde → H+ + H2O + delta1-Piperideine-6-L-carboxylate  (cytosol)
   Genes: unknown gene

beta-Alanine metabolism
1. L-Aspartate 1-carboxy-lyase (rxn00346), EC 4.1.1.11
   H+ + L-Aspartate → CO2 + beta-Alanine  (cytosol)
   Genes: unknown gene

Toluene degradation
1. 4-hydroxybenzaldehyde:NAD+ oxidoreductase (rxn00957), EC 1.2.1.28
   H2O + NAD + p-Hydroxybenzaldehyde → 2 H+ + NADH + 4-Hydroxybenzoate  (cytosol)
   Genes: unknown gene